Aminoacyl-tRNA biosynthesis in Gardnerella vaginalis
Subsystem of 2702.180 (emmamglass/Gardnerella_Pangenome), a genome-scale metabolic model of Gardnerella vaginalis. It holds 20 reactions and 23 genes.
The model file names no subsystems; reactions are grouped by the subsystem or pathway that their identifiers have in BiGG, VMH, KEGG or MetaCyc, so a group may be only a fragment of its pathway.
The model names genes by KEGG entries, such as gvh:HMPREF9231_0443. These are probably homologs, not this organism's own genes.

reaction | equation | compartment | EC | gene rule | PMID
Alanine---Trna Ligase | tRNA(Ala) + ATP + L-Alanine <=> L-Alanyl-tRNA + PPi + AMP + H+ | cytosol | 6.1.1.7 | gvh:HMPREF9231_0443 | -
Arginyl-tRNA synthetase | L-Arginine + tRNA(Arg) + ATP <=> L-Arginyl-tRNA + PPi + AMP + H+ | cytosol | 6.1.1.19 | gvh:HMPREF9231_0203 | -
L-Serine:tRNA(Ser) ligase (AMP-forming) | tRNA(Ser) + ATP + L-Serine <=> L-Seryl-tRNA(Ser) + PPi + AMP + 2 H+ | cytosol | 6.1.1.11 | gvg:HMPREF0421_20415 | -
Aspartyl-tRNA synthetase | tRNA(Asp) + ATP + L-Aspartate <=> L-Aspartyl-tRNA(Asp) + PPi + AMP + H+ | cytosol | 6.1.1.12, 6.1.1.23 | gvg:HMPREF0421_20832 or puv:PUV_24770 | -
L-Lysine:tRNALys ligase (AMP-forming) | L-Lysine + tRNA(Lys) + ATP <=> L-Lysyl-tRNA + PPi + AMP | cytosol | 6.1.1.6 | roa:Pd630_LPD00070 or gvg:HMPREF0421_20537 | -
L-Threonine:tRNA(Thr) ligase (AMP-forming) | tRNA(Thr) + ATP + L-Threonine <=> L-Threonyl-tRNA(Thr) + PPi + AMP + 2 H+ | cytosol | 6.1.1.3 | gvg:HMPREF0421_20690 | -
Histidyl-tRNA synthetase | L-Histidine + tRNA(His) + ATP <=> L-Histidyl-tRNA(His) + PPi + AMP + H+ | cytosol | 6.1.1.21 | gvg:HMPREF0421_20833 | -
L-Phenylalanine:tRNA(Ala) ligase (AMP-forming) | tRNA(Phe) + ATP + L-Phenylalanine <=> L-Phenylalanyl-tRNA(Phe) + PPi + AMP + H+ | cytosol | 6.1.1.20 | gvg:HMPREF0421_20584 or gvh:HMPREF9231_0965 | -
L-Cysteine:tRNA(Cys) ligase (AMP-forming) | tRNA(Cys) + ATP + L-Cysteine <=> L-Cysteinyl-tRNA(Cys) + PPi + AMP + H+ | cytosol | 6.1.1.16 | gvg:HMPREF0421_21138 | -
L-Proline:tRNA(Pro) ligase (AMP-forming) | tRNA(Pro) + ATP + L-Proline <=> L-Prolyl-tRNA(Pro) + PPi + AMP + 2 H+ | cytosol | 6.1.1.15 | gvh:HMPREF9231_0633 | -
L-Aspartate:tRNAAsp ligase (AMP-forming) | tRNA(Asn) + ATP + L-Aspartate <=> Asp-tRNA(Asn) + PPi + AMP | cytosol | 6.1.1.23 | puv:PUV_24770 | -
Asp-tRNA(Asn):L-glutamine amido-ligase (ADP-forming) | Asn-tRNA(Asn) + ADP + Phosphate + L-Glutamate + 2 H+ <=> Asp-tRNA(Asn) + H2O + ATP + L-Glutamine | cytosol | 6.3.5.6 | gvg:HMPREF0421_20065 or gva:HMPREF0424_0106 or gvg:HMPREF0421_20064 | -
Glu-Trna(Gln):L-Glutamine Amido-Ligase(Adp-Forming) | Glu-tRNA(Gln) + H2O + ATP + L-Glutamine <=> Gln-tRNA(Gln) + ADP + Phosphate + L-Glutamate + H+ | cytosol | 6.3.5.7 | gvg:HMPREF0421_20065 or gva:HMPREF0424_0106 or gvg:HMPREF0421_20064 | -
Glycine:tRNA(Gly) ligase (AMP-forming) | tRNA(Gly) + ATP + Glycine <=> Glycyl-tRNA(Gly) + PPi + AMP + H+ | cytosol | 6.1.1.14 | gvg:HMPREF0421_20511 | -
Isoleucyl-tRNA synthetase | L-Isoleucine + tRNA(Ile) + ATP <=> L-Isoleucyl-tRNA(Ile) + PPi + AMP + H+ | cytosol | 6.1.1.5 | gva:HMPREF0424_0433 | -
L-Leucine:tRNA(Leu) ligase (AMP-forming) | L-Leucine + tRNA(Leu) + ATP <=> L-Leucyl-tRNA + PPi + AMP + H+ | cytosol | 6.1.1.4 | gvg:HMPREF0421_20733 | -
L-Methionine:tRNAMet ligase (AMP-forming) | tRNA(Met) + ATP + L-Methionine <=> PPi + AMP + H+ + L-Methionyl-tRNA | cytosol | 6.1.1.10 | gvg:HMPREF0421_20283 | -
L-Valine:tRNAVal ligase (AMP-forming) | tRNA(Val) + ATP + L-Valine <=> L-Valyl-tRNA(Val) + PPi + AMP + H+ | cytosol | 6.1.1.9 | gvh:HMPREF9231_0202 | -
L-Tyrosine:tRNA(Tyr) ligase (AMP-forming) | tRNA(Tyr) + ATP + L-Tyrosine <=> L-Tyrosyl-tRNA(Tyr) + PPi + AMP + H+ | cytosol | 6.1.1.1 | gvh:HMPREF9231_0961 | -
L-Tryptophan -tRNA(Trp) ligase (AMP-forming) | L-Tryptophan + tRNA(Trp) + ATP <=> L-Tryptophanyl-tRNA(Trp) + PPi + AMP + H+ | cytosol | 6.1.1.2 | gvg:HMPREF0421_20153 | -

Genes: gvh:HMPREF9231_0443, gvh:HMPREF9231_0203, gvg:HMPREF0421_20415, gvg:HMPREF0421_20832, puv:PUV_24770, gvg:HMPREF0421_20065, gva:HMPREF0424_0106, gvg:HMPREF0421_20064, roa:Pd630_LPD00070, gvg:HMPREF0421_20537, gvg:HMPREF0421_20690, gvg:HMPREF0421_20833, gvg:HMPREF0421_20584, gvh:HMPREF9231_0965, gvg:HMPREF0421_21138, gvh:HMPREF9231_0633, gvg:HMPREF0421_20511, gva:HMPREF0424_0433, gvg:HMPREF0421_20733, gvg:HMPREF0421_20283, gvh:HMPREF9231_0202, gvh:HMPREF9231_0961, gvg:HMPREF0421_20153